One subsystem of AGORA2 Moraxella catarrhalis 7169, a genome-scale metabolic model of Moraxella catarrhalis 7169, version 2.01: 6 reactions and 8 genes.
Reactions are grouped by the subsystem they have in other AGORA2 strains.

1. N-acetylglutamate synthase, EC 2.3.1.1
   Acetyl-CoA + L-glutamate → N-acetyl-L-glutamate(2-) + CoA + H+  (cytoplasm)
   Genes: 857581.3.420_1.peg
   MetaNetX MNXR30582

2. N-acetyl-g-glutamyl-phosphate reductase, EC 1.2.1.38
   2-acetamido-5-oxopentanoate + NADP+ + phosphate ⇌ N-acetyl-L-gamma-glutamyl phosphate(3-) + H+ + NADPH  (cytoplasm)
   Genes: 857581.3.1636_5.peg
   MetaNetX MNXR571

3. Arginase, EC 3.5.3.1
   L-arginine + H2O → Ornithine + Urea  (cytoplasm)
   Genes: E9G_RS01320 or WP_003667410.1
   Rhea 20572; KEGG R00551; MetaNetX MNXR95945

4. ornithine carbamoyltransferase, EC 2.1.3.3
   Carbamoyl phosphate + Ornithine ⇌ L-citrulline + H+ + phosphate  (cytoplasm)
   Genes: 857581.3.1196_21.peg
   MetaNetX MNXR51003

5. Ornithine Decarboxylase, EC 4.1.1.17
   H+ + Ornithine → CO2 + Putrescine  (cytoplasm)
   Genes: DQN50_RS00045 [WP_003664140.1] or E9G_RS00215 or lysA [WP_003657739.1]
   Rhea 22967; KEGG R00670; MetaNetX MNXR102209

6. L-Glutamate 5-Semialdehyde Dehydratase (Spontaneous)
   L-Glutamate 5-semialdehyde → 1-Pyrroline-5-carboxylate + H2O + H+  (cytoplasm)
   Rhea 28237; KEGG R03314; MetaNetX MNXR99897

Genes: 857581.3.420_1.peg, 857581.3.1636_5.peg, E9G_RS01320, WP_003667410.1, 857581.3.1196_21.peg, DQN50_RS00045, E9G_RS00215, lysA

Subsystem: Urea cycle